Polyketide sugar unit biosynthesis - Methylomonas sp. EFPC1
KEGG pathway meep00523
Organism: Methylomonas sp. EFPC1 (Prokaryotes > Bacteria > other Gammaproteobacteria > Methylomonas)
Derived from the reference map by orthology, which does not show that the pathway is active here.
Only part of this genome's gene assignments is listed here.
Class: Metabolism > Metabolism of terpenoids and polyketides

[dTDP-L-Rha biosynthesis, Glc-1P => dTDP-L-Rha (module M00793, complete in this genome)]
Step 1: D-Glucose 1-phosphate => dTDP-glucose. dTTP + D-Glucose 1-phosphate <=> Diphosphate + dTDP-glucose (R02328, EC 2.7.7.24). Catalysed by glucose-1-phosphate thymidylyltransferase: rfbA (JWZ98_14585).
Step 2: dTDP-glucose => dTDP-4-oxo-6-deoxy-D-glucose. dTDP-glucose <=> dTDP-4-oxo-6-deoxy-D-glucose + H2O (R06513, EC 4.2.1.46). Catalysed by dTDP-glucose 4,6-dehydratase: rfbB (JWZ98_14595).
Step 3: dTDP-4-oxo-6-deoxy-D-glucose <=> dTDP-4-dehydro-beta-L-rhamnose (R06514, EC 5.1.3.13). Catalysed by dTDP-4-dehydrorhamnose 3,5-epimerase: rfbC (JWZ98_14580).
Step 4: dTDP-4-dehydro-beta-L-rhamnose => dTDP-L-rhamnose. dTDP-L-rhamnose + NADP+ <=> dTDP-4-dehydro-beta-L-rhamnose + NADPH + H+ (R02777, EC 1.1.1.133). Catalysed by dTDP-4-dehydrorhamnose reductase: rfbD (JWZ98_14590).

[Modules complete in this genome]
  dTDP-L-Rha biosynthesis, Glc-1P => dTDP-L-Rha (M00793)
